Pathway: Degradation of aromatic compounds - Streptomyces sp. JL1001
KEGG pathway stpj01220
Organism: Streptomyces sp. JL1001 (Prokaryotes > Bacteria > Actinomycetota > Streptomyces)
Derived from the reference map by orthology, which does not show that the pathway is active here.
Only part of this genome's gene assignments is listed here.
Class: Pathway map

Reactions:
- 2-Oxo-2,3-dihydrofuran-5-acetate => 3-Oxoadipate. 2-Oxo-2,3-dihydrofuran-5-acetate + H2O <=> 3-Oxoadipate (R02991, EC 3.1.1.24). Catalysed by 3-oxoadipate enol-lactonase / 4-carboxymuconolactone decarboxylase: pcaC (R1Y80_31040).
- 2-Carboxy-2,5-dihydro-5-oxofuran-2-acetate => 2-Oxo-2,3-dihydrofuran-5-acetate. 2-Carboxy-2,5-dihydro-5-oxofuran-2-acetate <=> 2-Oxo-2,3-dihydrofuran-5-acetate + CO2 (R03470, EC 4.1.1.44). Catalysed by 3-oxoadipate enol-lactonase / 4-carboxymuconolactone decarboxylase: pcaC.
